One subsystem of AGORA2 Helicobacter pylori NQ4216, a genome-scale metabolic model of Helicobacter pylori NQ4216, version 2.01: 6 reactions and 8 genes.
Reactions are grouped by the subsystem they have in other AGORA2 strains.

- 3,4-Dihydroxymandelaldehyde + H+ + NADH ⇌ 3,4-Dihydroxyphenylethyleneglycol + NAD+ in the cytoplasm. 3, 4-Dihydroxyphenylethyleneglycol:NAD+ Oxidoreductase (EC 1.1.1.1), encoded by AYS48_RS00555 or WP_025446242.1 or AYS48_RS03200. Rhea 31150; KEGG R04880; MetaNetX MNXR94833.
- L-Arogenate + NAD+ ⇌ CO2 + NADH + L-tyrosine in the cytoplasm. Arogenate dehydrogenase (NAD+) (EC 1.3.1.43), encoded by 992023.3.1617_24.peg. MetaNetX MNXR7251.
- 2-Oxoglutarate + L-tyrosine ⇌ 3-(4-hydroxyphenyl)pyruvate + L-glutamate in the cytoplasm. Tyrosine Transaminase (EC 2.6.1.1, 2.6.1.5, 2.6.1.57, 2.6.1.9), encoded by 992023.3.1005_10_21.peg. KEGG R00734; MetaNetX MNXR105000.
- NAD+ + Prephenate → 3-(4-hydroxyphenyl)pyruvate + CO2 + NADH in the cytoplasm. prephenate dehydrogenase (EC 1.3.1.12), encoded by 992023.3.1617_24.peg. MetaNetX MNXR4402.
- NADP+ + Prephenate → 3-(4-hydroxyphenyl)pyruvate + CO2 + NADPH in the cytoplasm. PrephenateNADP+ oxidoreductase(decarboxylating) (EC 1.3.1.13), encoded by AYS48_RS07785 or WP_000643500.1. MetaNetX MNXR4403.
- ATP + H+ + Protein tyrosine ⇌ Protein Tyrosine Phosphate + ADP in the cytoplasm. ATP:[protein]-L-tyrosine O-phosphotransferase (receptor-type), encoded by WP_001168589.1.

Subsystem: Tyrosine metabolism